Ubiquinone and other terpenoid-quinone biosynthesis in Akkermansia muciniphila
Subsystem of Akkermansia muciniphila ATCC BAA 835 (maitevs/proyecto_redes), a genome-scale metabolic model of Akkermansia muciniphila. It holds 4 reactions and 4 genes.
The model file names no subsystems; reactions are grouped by the subsystem or pathway that their identifiers have in BiGG, VMH, KEGG or MetaCyc, so a group may be only a fragment of its pathway.

1. 2-succinyl-5-enolpyruvyl-6-hydroxy-3-cyclohexene-1-carboxylic-acid synthase (SEPHCHS)
   2-Oxoglutarate + Proton + Isochorismate → 2-Succinyl-5-enolpyruvyl-6-hydroxy-3-cyclohexene-1-carboxylate + Carbon dioxide  (cytosol)
   Genes: 349741.6.2407.peg

2. 1,4-dihydroxy-2-naphthoate octaprenyltransferase (EC 2.5.1.74) (DHNAOPT)
   Phytyl diphosphate + 1,4-Dihydroxy-2-naphthoate ⇌ Carbon dioxide + Diphosphate + Demethylphylloquinone  (cytosol)
   Genes: 349741.23.peg.1765

3. 2-heptaprenyl-1,4-naphthoquinone methyltransferase (EC 2.1.1.163) (PHYQS)
   S-Adenosyl-L-methionine + Demethylphylloquinone ⇌ S-Adenosyl-L-homocysteine + Proton + Vitamin-K  (cytosol)
   Genes: 349741.23.peg.58

4. S-adenosylmethione:2-demthylmenaquinone methyltransferase (menaquinone 8) (AMMQT8r)
   2-Demethylmenaquinone 8 + S-Adenosyl-L-methionine ⇌ S-Adenosyl-L-homocysteine + Proton + Menaquinone 8  (cytosol)
   Genes: 349741.6.56.peg

Genes: 349741.6.2407.peg, 349741.23.peg.58, 349741.23.peg.1765, 349741.6.56.peg